Water-water cycle in an organism or community that the file does not name (part 21 of 206)
Subsystem of Model Exported from COBRA Toolbox (emilpaulitz/PCM), a genome-scale metabolic model of an organism or community that the file does not name. It holds 4779 reactions and 70 genes.

495. photosystem II, EC 1.10.3.9
   2 H2O, water [chloroplast] + 4 H+, proton [chloroplast] + 4 Photon [chloroplast] + 2 Plastoquinone-9 [chloroplast] + 0.00847227 prot_G00024 [chloroplast] + 0.00585607 prot_G00137 [chloroplast] + 0.00852701 prot_G00232 [chloroplast] + 0.0043989 prot_G00284 [chloroplast] + 0.00411388 prot_G00503 [chloroplast] + 0.00354605 prot_G00579 [chloroplast] + 0.00334461 prot_G00816 [chloroplast] + 0.00747528 prot_G01199 [chloroplast] + 0.0106338 prot_G01365 [chloroplast] + 0.0118793 prot_G01589 [chloroplast] + 0.0266649 prot_G01696 [chloroplast] + 0.0033811 prot_G01722 [chloroplast] + 0.0170967 prot_G01731 [chloroplast] + 0.0144323 prot_P56761 [chloroplast] + 0.00342562 prot_P56779 [chloroplast] + 0.00150243 prot_P56781 [chloroplast] + 0.0025454 prot_P56782 [chloroplast] + 0.00239724 prot_P56790 [chloroplast] + 0.00163125 prot_P60129 [chloroplast] + 0.00139477 prot_P61839 [chloroplast] + 0.00161446 prot_P62095 [chloroplast] + 0.00152104 prot_P62100 [chloroplast] + 0.00138054 prot_P62109 [chloroplast] + 0.00172321 prot_P62113 [chloroplast] => O2, oxygen [chloroplast] + 4 H+, proton [thylakoidLumen] + 2 Plastoquinol-9 [chloroplast]
   Genes: ATTanz_1_CG10300 and ATTanz_1_CG10590 and ATTanz_1_CG11450 and ATTanz_1_CG11460 and ATTanz_1_1G15490 and ATTanz_1_1G42390 and ATTanz_1_1G59910 and ATTanz_1_1G70640 and ATTanz_1_2G14190 and ATTanz_1_2G29960 and ATTanz_1_3G30260 and ATTanz_1_4G14150 and ATTanz_1_5G66040 and AtCg00070 and AtCg00080 and AtCg00220 and AtCg00270 and AtCg00300 and AtCg00550 and AtCg00560 and AtCg00570 and AtCg00580 and AtCg00690 and AtCg00700

496. photosystem II, EC 1.10.3.9
   2 H2O, water [chloroplast] + 4 H+, proton [chloroplast] + 4 Photon [chloroplast] + 2 Plastoquinone-9 [chloroplast] + 0.00847227 prot_G00024 [chloroplast] + 0.00585607 prot_G00137 [chloroplast] + 0.00852701 prot_G00232 [chloroplast] + 0.0043989 prot_G00284 [chloroplast] + 0.00411388 prot_G00503 [chloroplast] + 0.00354605 prot_G00579 [chloroplast] + 0.00334461 prot_G00816 [chloroplast] + 0.00747528 prot_G01199 [chloroplast] + 0.0106338 prot_G01365 [chloroplast] + 0.0033811 prot_G01684 [chloroplast] + 0.0266649 prot_G01696 [chloroplast] + 0.0118793 prot_G01706 [chloroplast] + 0.0170967 prot_G01731 [chloroplast] + 0.0144323 prot_P56761 [chloroplast] + 0.00342562 prot_P56779 [chloroplast] + 0.00150243 prot_P56781 [chloroplast] + 0.0025454 prot_P56782 [chloroplast] + 0.00239724 prot_P56790 [chloroplast] + 0.00163125 prot_P60129 [chloroplast] + 0.00139477 prot_P61839 [chloroplast] + 0.00161446 prot_P62095 [chloroplast] + 0.00152104 prot_P62100 [chloroplast] + 0.00138054 prot_P62109 [chloroplast] + 0.00172321 prot_P62113 [chloroplast] => O2, oxygen [chloroplast] + 4 H+, proton [thylakoidLumen] + 2 Plastoquinol-9 [chloroplast]
   Genes: ATTanz_1_CG10190 and ATTanz_1_CG10590 and ATTanz_1_CG11450 and ATTanz_1_CG11570 and ATTanz_1_1G15490 and ATTanz_1_1G42390 and ATTanz_1_1G59910 and ATTanz_1_1G70640 and ATTanz_1_2G14190 and ATTanz_1_2G29960 and ATTanz_1_3G30260 and ATTanz_1_4G14150 and ATTanz_1_5G66040 and AtCg00070 and AtCg00080 and AtCg00220 and AtCg00270 and AtCg00300 and AtCg00550 and AtCg00560 and AtCg00570 and AtCg00580 and AtCg00690 and AtCg00700

497. photosystem II, EC 1.10.3.9
   2 H2O, water [chloroplast] + 4 H+, proton [chloroplast] + 4 Photon [chloroplast] + 2 Plastoquinone-9 [chloroplast] + 0.00847227 prot_G00024 [chloroplast] + 0.00585607 prot_G00137 [chloroplast] + 0.00852701 prot_G00232 [chloroplast] + 0.0043989 prot_G00284 [chloroplast] + 0.00411388 prot_G00503 [chloroplast] + 0.00354605 prot_G00579 [chloroplast] + 0.00334461 prot_G00816 [chloroplast] + 0.00747528 prot_G01199 [chloroplast] + 0.0106338 prot_G01365 [chloroplast] + 0.0106965 prot_G01588 [chloroplast] + 0.0266649 prot_G01619 [chloroplast] + 0.0033811 prot_G01684 [chloroplast] + 0.0167511 prot_G01767 [chloroplast] + 0.0144323 prot_P56761 [chloroplast] + 0.00342562 prot_P56779 [chloroplast] + 0.00150243 prot_P56781 [chloroplast] + 0.0025454 prot_P56782 [chloroplast] + 0.00239724 prot_P56790 [chloroplast] + 0.00163125 prot_P60129 [chloroplast] + 0.00139477 prot_P61839 [chloroplast] + 0.00161446 prot_P62095 [chloroplast] + 0.00152104 prot_P62100 [chloroplast] + 0.00138054 prot_P62109 [chloroplast] + 0.00172321 prot_P62113 [chloroplast] => O2, oxygen [chloroplast] + 4 H+, proton [thylakoidLumen] + 2 Plastoquinol-9 [chloroplast]
   Genes: ATTanz_1_CG10360 and ATTanz_1_CG10500 and ATTanz_1_CG11350 and ATTanz_1_CG11570 and ATTanz_1_1G15490 and ATTanz_1_1G42390 and ATTanz_1_1G59910 and ATTanz_1_1G70640 and ATTanz_1_2G14190 and ATTanz_1_2G29960 and ATTanz_1_3G30260 and ATTanz_1_4G14150 and ATTanz_1_5G66040 and AtCg00070 and AtCg00080 and AtCg00220 and AtCg00270 and AtCg00300 and AtCg00550 and AtCg00560 and AtCg00570 and AtCg00580 and AtCg00690 and AtCg00700

498. photosystem II, EC 1.10.3.9
   2 H2O, water [chloroplast] + 4 H+, proton [chloroplast] + 4 Photon [chloroplast] + 2 Plastoquinone-9 [chloroplast] + 0.00847227 prot_G00024 [chloroplast] + 0.00585607 prot_G00137 [chloroplast] + 0.00852701 prot_G00232 [chloroplast] + 0.0043989 prot_G00284 [chloroplast] + 0.00411388 prot_G00503 [chloroplast] + 0.00354605 prot_G00579 [chloroplast] + 0.00334461 prot_G00816 [chloroplast] + 0.00747528 prot_G01199 [chloroplast] + 0.0106338 prot_G01365 [chloroplast] + 0.0106965 prot_G01588 [chloroplast] + 0.0170967 prot_G01673 [chloroplast] + 0.0033811 prot_G01684 [chloroplast] + 0.0266649 prot_G01696 [chloroplast] + 0.0144323 prot_P56761 [chloroplast] + 0.00342562 prot_P56779 [chloroplast] + 0.00150243 prot_P56781 [chloroplast] + 0.0025454 prot_P56782 [chloroplast] + 0.00239724 prot_P56790 [chloroplast] + 0.00163125 prot_P60129 [chloroplast] + 0.00139477 prot_P61839 [chloroplast] + 0.00161446 prot_P62095 [chloroplast] + 0.00152104 prot_P62100 [chloroplast] + 0.00138054 prot_P62109 [chloroplast] + 0.00172321 prot_P62113 [chloroplast] => O2, oxygen [chloroplast] + 4 H+, proton [thylakoidLumen] + 2 Plastoquinol-9 [chloroplast]
   Genes: ATTanz_1_CG10360 and ATTanz_1_CG10590 and ATTanz_1_CG11250 and ATTanz_1_CG11570 and ATTanz_1_1G15490 and ATTanz_1_1G42390 and ATTanz_1_1G59910 and ATTanz_1_1G70640 and ATTanz_1_2G14190 and ATTanz_1_2G29960 and ATTanz_1_3G30260 and ATTanz_1_4G14150 and ATTanz_1_5G66040 and AtCg00070 and AtCg00080 and AtCg00220 and AtCg00270 and AtCg00300 and AtCg00550 and AtCg00560 and AtCg00570 and AtCg00580 and AtCg00690 and AtCg00700

499. photosystem II, EC 1.10.3.9
   2 H2O, water [chloroplast] + 4 H+, proton [chloroplast] + 4 Photon [chloroplast] + 2 Plastoquinone-9 [chloroplast] + 0.00847227 prot_G00024 [chloroplast] + 0.00585607 prot_G00137 [chloroplast] + 0.00852701 prot_G00232 [chloroplast] + 0.0043989 prot_G00284 [chloroplast] + 0.00411388 prot_G00503 [chloroplast] + 0.00354605 prot_G00579 [chloroplast] + 0.00334461 prot_G00816 [chloroplast] + 0.00747528 prot_G01199 [chloroplast] + 0.0106338 prot_G01365 [chloroplast] + 0.0106965 prot_G01588 [chloroplast] + 0.0266649 prot_G01619 [chloroplast] + 0.0033811 prot_G01722 [chloroplast] + 0.0170967 prot_G01731 [chloroplast] + 0.0144323 prot_P56761 [chloroplast] + 0.00342562 prot_P56779 [chloroplast] + 0.00150243 prot_P56781 [chloroplast] + 0.0025454 prot_P56782 [chloroplast] + 0.00239724 prot_P56790 [chloroplast] + 0.00163125 prot_P60129 [chloroplast] + 0.00139477 prot_P61839 [chloroplast] + 0.00161446 prot_P62095 [chloroplast] + 0.00152104 prot_P62100 [chloroplast] + 0.00138054 prot_P62109 [chloroplast] + 0.00172321 prot_P62113 [chloroplast] => O2, oxygen [chloroplast] + 4 H+, proton [thylakoidLumen] + 2 Plastoquinol-9 [chloroplast]
   Genes: ATTanz_1_CG10360 and ATTanz_1_CG10500 and ATTanz_1_CG11450 and ATTanz_1_CG11460 and ATTanz_1_1G15490 and ATTanz_1_1G42390 and ATTanz_1_1G59910 and ATTanz_1_1G70640 and ATTanz_1_2G14190 and ATTanz_1_2G29960 and ATTanz_1_3G30260 and ATTanz_1_4G14150 and ATTanz_1_5G66040 and AtCg00070 and AtCg00080 and AtCg00220 and AtCg00270 and AtCg00300 and AtCg00550 and AtCg00560 and AtCg00570 and AtCg00580 and AtCg00690 and AtCg00700

500. photosystem II, EC 1.10.3.9
   2 H2O, water [chloroplast] + 4 H+, proton [chloroplast] + 4 Photon [chloroplast] + 2 Plastoquinone-9 [chloroplast] + 0.00847227 prot_G00024 [chloroplast] + 0.00585607 prot_G00137 [chloroplast] + 0.00852701 prot_G00232 [chloroplast] + 0.0043989 prot_G00284 [chloroplast] + 0.00411388 prot_G00503 [chloroplast] + 0.00354605 prot_G00579 [chloroplast] + 0.00334461 prot_G00816 [chloroplast] + 0.00747528 prot_G01199 [chloroplast] + 0.0106338 prot_G01365 [chloroplast] + 0.0106965 prot_G01588 [chloroplast] + 0.0266649 prot_G01696 [chloroplast] + 0.0170967 prot_G01731 [chloroplast] + 0.0033811 prot_G01765 [chloroplast] + 0.0144323 prot_P56761 [chloroplast] + 0.00342562 prot_P56779 [chloroplast] + 0.00150243 prot_P56781 [chloroplast] + 0.0025454 prot_P56782 [chloroplast] + 0.00239724 prot_P56790 [chloroplast] + 0.00163125 prot_P60129 [chloroplast] + 0.00139477 prot_P61839 [chloroplast] + 0.00161446 prot_P62095 [chloroplast] + 0.00152104 prot_P62100 [chloroplast] + 0.00138054 prot_P62109 [chloroplast] + 0.00172321 prot_P62113 [chloroplast] => O2, oxygen [chloroplast] + 4 H+, proton [thylakoidLumen] + 2 Plastoquinol-9 [chloroplast]
   Genes: ATTanz_1_CG10360 and ATTanz_1_CG10590 and ATTanz_1_CG11360 and ATTanz_1_CG11450 and ATTanz_1_1G15490 and ATTanz_1_1G42390 and ATTanz_1_1G59910 and ATTanz_1_1G70640 and ATTanz_1_2G14190 and ATTanz_1_2G29960 and ATTanz_1_3G30260 and ATTanz_1_4G14150 and ATTanz_1_5G66040 and AtCg00070 and AtCg00080 and AtCg00220 and AtCg00270 and AtCg00300 and AtCg00550 and AtCg00560 and AtCg00570 and AtCg00580 and AtCg00690 and AtCg00700

501. photosystem II, EC 1.10.3.9
   2 H2O, water [chloroplast] + 4 H+, proton [chloroplast] + 4 Photon [chloroplast] + 2 Plastoquinone-9 [chloroplast] + 0.00847227 prot_G00024 [chloroplast] + 0.00585607 prot_G00137 [chloroplast] + 0.00852701 prot_G00232 [chloroplast] + 0.0043989 prot_G00284 [chloroplast] + 0.00411388 prot_G00503 [chloroplast] + 0.00354605 prot_G00579 [chloroplast] + 0.00334461 prot_G00816 [chloroplast] + 0.00721216 prot_G01079 [chloroplast] + 0.0106338 prot_G01365 [chloroplast] + 0.0170967 prot_G01601 [chloroplast] + 0.0033811 prot_G01664 [chloroplast] + 0.0118793 prot_G01761 [chloroplast] + 0.014829 prot_G01779 [chloroplast] + 0.0144323 prot_P56761 [chloroplast] + 0.00342562 prot_P56779 [chloroplast] + 0.00150243 prot_P56781 [chloroplast] + 0.0025454 prot_P56782 [chloroplast] + 0.00239724 prot_P56790 [chloroplast] + 0.00163125 prot_P60129 [chloroplast] + 0.00139477 prot_P61839 [chloroplast] + 0.00161446 prot_P62095 [chloroplast] + 0.00152104 prot_P62100 [chloroplast] + 0.00138054 prot_P62109 [chloroplast] + 0.00172321 prot_P62113 [chloroplast] => O2, oxygen [chloroplast] + 4 H+, proton [thylakoidLumen] + 2 Plastoquinol-9 [chloroplast]
   Genes: ATTanz_1_CG10430 and ATTanz_1_CG11030 and ATTanz_1_CG11260 and ATTanz_1_CG12230 and ATTanz_1_1G15490 and ATTanz_1_1G42390 and ATTanz_1_1G59910 and ATTanz_1_1G70640 and ATTanz_1_2G14190 and ATTanz_1_2G29960 and ATTanz_1_3G30260 and ATTanz_1_4G28350 and ATTanz_1_5G66040 and AtCg00070 and AtCg00080 and AtCg00220 and AtCg00270 and AtCg00300 and AtCg00550 and AtCg00560 and AtCg00570 and AtCg00580 and AtCg00690 and AtCg00700

502. photosystem II, EC 1.10.3.9
   2 H2O, water [chloroplast] + 4 H+, proton [chloroplast] + 4 Photon [chloroplast] + 2 Plastoquinone-9 [chloroplast] + 0.00847227 prot_G00024 [chloroplast] + 0.00585607 prot_G00137 [chloroplast] + 0.00852701 prot_G00232 [chloroplast] + 0.0043989 prot_G00284 [chloroplast] + 0.00411388 prot_G00503 [chloroplast] + 0.00354605 prot_G00579 [chloroplast] + 0.00334461 prot_G00816 [chloroplast] + 0.00747528 prot_G01199 [chloroplast] + 0.0106338 prot_G01365 [chloroplast] + 0.0106965 prot_G01588 [chloroplast] + 0.0266649 prot_G01696 [chloroplast] + 0.0033811 prot_G01722 [chloroplast] + 0.0167511 prot_G01767 [chloroplast] + 0.0144323 prot_P56761 [chloroplast] + 0.00342562 prot_P56779 [chloroplast] + 0.00150243 prot_P56781 [chloroplast] + 0.0025454 prot_P56782 [chloroplast] + 0.00239724 prot_P56790 [chloroplast] + 0.00163125 prot_P60129 [chloroplast] + 0.00139477 prot_P61839 [chloroplast] + 0.00161446 prot_P62095 [chloroplast] + 0.00152104 prot_P62100 [chloroplast] + 0.00138054 prot_P62109 [chloroplast] + 0.00172321 prot_P62113 [chloroplast] => O2, oxygen [chloroplast] + 4 H+, proton [thylakoidLumen] + 2 Plastoquinol-9 [chloroplast]
   Genes: ATTanz_1_CG10360 and ATTanz_1_CG10590 and ATTanz_1_CG11350 and ATTanz_1_CG11460 and ATTanz_1_1G15490 and ATTanz_1_1G42390 and ATTanz_1_1G59910 and ATTanz_1_1G70640 and ATTanz_1_2G14190 and ATTanz_1_2G29960 and ATTanz_1_3G30260 and ATTanz_1_4G14150 and ATTanz_1_5G66040 and AtCg00070 and AtCg00080 and AtCg00220 and AtCg00270 and AtCg00300 and AtCg00550 and AtCg00560 and AtCg00570 and AtCg00580 and AtCg00690 and AtCg00700

503. photosystem II, EC 1.10.3.9
   2 H2O, water [chloroplast] + 4 H+, proton [chloroplast] + 4 Photon [chloroplast] + 2 Plastoquinone-9 [chloroplast] + 0.00847227 prot_G00024 [chloroplast] + 0.00585607 prot_G00137 [chloroplast] + 0.00852701 prot_G00232 [chloroplast] + 0.0043989 prot_G00284 [chloroplast] + 0.00411388 prot_G00503 [chloroplast] + 0.00354605 prot_G00579 [chloroplast] + 0.00334461 prot_G00816 [chloroplast] + 0.00747528 prot_G01199 [chloroplast] + 0.0106338 prot_G01365 [chloroplast] + 0.0118793 prot_G01589 [chloroplast] + 0.0033811 prot_G01684 [chloroplast] + 0.0266649 prot_G01698 [chloroplast] + 0.0167511 prot_G01767 [chloroplast] + 0.0144323 prot_P56761 [chloroplast] + 0.00342562 prot_P56779 [chloroplast] + 0.00150243 prot_P56781 [chloroplast] + 0.0025454 prot_P56782 [chloroplast] + 0.00239724 prot_P56790 [chloroplast] + 0.00163125 prot_P60129 [chloroplast] + 0.00139477 prot_P61839 [chloroplast] + 0.00161446 prot_P62095 [chloroplast] + 0.00152104 prot_P62100 [chloroplast] + 0.00138054 prot_P62109 [chloroplast] + 0.00172321 prot_P62113 [chloroplast] => O2, oxygen [chloroplast] + 4 H+, proton [thylakoidLumen] + 2 Plastoquinol-9 [chloroplast]
   Genes: ATTanz_1_CG10300 and ATTanz_1_CG10540 and ATTanz_1_CG11350 and ATTanz_1_CG11570 and ATTanz_1_1G15490 and ATTanz_1_1G42390 and ATTanz_1_1G59910 and ATTanz_1_1G70640 and ATTanz_1_2G14190 and ATTanz_1_2G29960 and ATTanz_1_3G30260 and ATTanz_1_4G14150 and ATTanz_1_5G66040 and AtCg00070 and AtCg00080 and AtCg00220 and AtCg00270 and AtCg00300 and AtCg00550 and AtCg00560 and AtCg00570 and AtCg00580 and AtCg00690 and AtCg00700

504. photosystem II, EC 1.10.3.9
   2 H2O, water [chloroplast] + 4 H+, proton [chloroplast] + 4 Photon [chloroplast] + 2 Plastoquinone-9 [chloroplast] + 0.00847227 prot_G00024 [chloroplast] + 0.00585607 prot_G00137 [chloroplast] + 0.00852701 prot_G00232 [chloroplast] + 0.0043989 prot_G00284 [chloroplast] + 0.00411388 prot_G00503 [chloroplast] + 0.00354605 prot_G00579 [chloroplast] + 0.00334461 prot_G00816 [chloroplast] + 0.00747528 prot_G01199 [chloroplast] + 0.0106338 prot_G01365 [chloroplast] + 0.0118793 prot_G01589 [chloroplast] + 0.0266649 prot_G01698 [chloroplast] + 0.0033811 prot_G01722 [chloroplast] + 0.0170967 prot_G01731 [chloroplast] + 0.0144323 prot_P56761 [chloroplast] + 0.00342562 prot_P56779 [chloroplast] + 0.00150243 prot_P56781 [chloroplast] + 0.0025454 prot_P56782 [chloroplast] + 0.00239724 prot_P56790 [chloroplast] + 0.00163125 prot_P60129 [chloroplast] + 0.00139477 prot_P61839 [chloroplast] + 0.00161446 prot_P62095 [chloroplast] + 0.00152104 prot_P62100 [chloroplast] + 0.00138054 prot_P62109 [chloroplast] + 0.00172321 prot_P62113 [chloroplast] => O2, oxygen [chloroplast] + 4 H+, proton [thylakoidLumen] + 2 Plastoquinol-9 [chloroplast]
   Genes: ATTanz_1_CG10300 and ATTanz_1_CG10540 and ATTanz_1_CG11450 and ATTanz_1_CG11460 and ATTanz_1_1G15490 and ATTanz_1_1G42390 and ATTanz_1_1G59910 and ATTanz_1_1G70640 and ATTanz_1_2G14190 and ATTanz_1_2G29960 and ATTanz_1_3G30260 and ATTanz_1_4G14150 and ATTanz_1_5G66040 and AtCg00070 and AtCg00080 and AtCg00220 and AtCg00270 and AtCg00300 and AtCg00550 and AtCg00560 and AtCg00570 and AtCg00580 and AtCg00690 and AtCg00700

505. photosystem II, EC 1.10.3.9
   2 H2O, water [chloroplast] + 4 H+, proton [chloroplast] + 4 Photon [chloroplast] + 2 Plastoquinone-9 [chloroplast] + 0.00847227 prot_G00024 [chloroplast] + 0.00585607 prot_G00137 [chloroplast] + 0.00852701 prot_G00232 [chloroplast] + 0.0043989 prot_G00284 [chloroplast] + 0.00411388 prot_G00503 [chloroplast] + 0.00354605 prot_G00579 [chloroplast] + 0.00334461 prot_G00816 [chloroplast] + 0.00747528 prot_G01199 [chloroplast] + 0.0106338 prot_G01365 [chloroplast] + 0.0118793 prot_G01589 [chloroplast] + 0.0033811 prot_G01684 [chloroplast] + 0.0170967 prot_G01731 [chloroplast] + 0.014829 prot_G01779 [chloroplast] + 0.0144323 prot_P56761 [chloroplast] + 0.00342562 prot_P56779 [chloroplast] + 0.00150243 prot_P56781 [chloroplast] + 0.0025454 prot_P56782 [chloroplast] + 0.00239724 prot_P56790 [chloroplast] + 0.00163125 prot_P60129 [chloroplast] + 0.00139477 prot_P61839 [chloroplast] + 0.00161446 prot_P62095 [chloroplast] + 0.00152104 prot_P62100 [chloroplast] + 0.00138054 prot_P62109 [chloroplast] + 0.00172321 prot_P62113 [chloroplast] => O2, oxygen [chloroplast] + 4 H+, proton [thylakoidLumen] + 2 Plastoquinol-9 [chloroplast]
   Genes: ATTanz_1_CG10300 and ATTanz_1_CG10430 and ATTanz_1_CG11450 and ATTanz_1_CG11570 and ATTanz_1_1G15490 and ATTanz_1_1G42390 and ATTanz_1_1G59910 and ATTanz_1_1G70640 and ATTanz_1_2G14190 and ATTanz_1_2G29960 and ATTanz_1_3G30260 and ATTanz_1_4G14150 and ATTanz_1_5G66040 and AtCg00070 and AtCg00080 and AtCg00220 and AtCg00270 and AtCg00300 and AtCg00550 and AtCg00560 and AtCg00570 and AtCg00580 and AtCg00690 and AtCg00700

506. photosystem II, EC 1.10.3.9
   2 H2O, water [chloroplast] + 4 H+, proton [chloroplast] + 4 Photon [chloroplast] + 2 Plastoquinone-9 [chloroplast] + 0.00847227 prot_G00024 [chloroplast] + 0.00585607 prot_G00137 [chloroplast] + 0.00852701 prot_G00232 [chloroplast] + 0.0043989 prot_G00284 [chloroplast] + 0.00411388 prot_G00503 [chloroplast] + 0.00354605 prot_G00579 [chloroplast] + 0.00334461 prot_G00816 [chloroplast] + 0.00747528 prot_G01199 [chloroplast] + 0.0106338 prot_G01365 [chloroplast] + 0.0033811 prot_G01684 [chloroplast] + 0.0266649 prot_G01698 [chloroplast] + 0.0118793 prot_G01706 [chloroplast] + 0.0170967 prot_G01731 [chloroplast] + 0.0144323 prot_P56761 [chloroplast] + 0.00342562 prot_P56779 [chloroplast] + 0.00150243 prot_P56781 [chloroplast] + 0.0025454 prot_P56782 [chloroplast] + 0.00239724 prot_P56790 [chloroplast] + 0.00163125 prot_P60129 [chloroplast] + 0.00139477 prot_P61839 [chloroplast] + 0.00161446 prot_P62095 [chloroplast] + 0.00152104 prot_P62100 [chloroplast] + 0.00138054 prot_P62109 [chloroplast] + 0.00172321 prot_P62113 [chloroplast] => O2, oxygen [chloroplast] + 4 H+, proton [thylakoidLumen] + 2 Plastoquinol-9 [chloroplast]
   Genes: ATTanz_1_CG10190 and ATTanz_1_CG10540 and ATTanz_1_CG11450 and ATTanz_1_CG11570 and ATTanz_1_1G15490 and ATTanz_1_1G42390 and ATTanz_1_1G59910 and ATTanz_1_1G70640 and ATTanz_1_2G14190 and ATTanz_1_2G29960 and ATTanz_1_3G30260 and ATTanz_1_4G14150 and ATTanz_1_5G66040 and AtCg00070 and AtCg00080 and AtCg00220 and AtCg00270 and AtCg00300 and AtCg00550 and AtCg00560 and AtCg00570 and AtCg00580 and AtCg00690 and AtCg00700

507. photosystem II, EC 1.10.3.9
   2 H2O, water [chloroplast] + 4 H+, proton [chloroplast] + 4 Photon [chloroplast] + 2 Plastoquinone-9 [chloroplast] + 0.00847227 prot_G00024 [chloroplast] + 0.00585607 prot_G00137 [chloroplast] + 0.00852701 prot_G00232 [chloroplast] + 0.0043989 prot_G00284 [chloroplast] + 0.00411388 prot_G00503 [chloroplast] + 0.00354605 prot_G00579 [chloroplast] + 0.00334461 prot_G00816 [chloroplast] + 0.00747528 prot_G01199 [chloroplast] + 0.0106338 prot_G01365 [chloroplast] + 0.0106965 prot_G01588 [chloroplast] + 0.0170967 prot_G01673 [chloroplast] + 0.0033811 prot_G01684 [chloroplast] + 0.0266649 prot_G01698 [chloroplast] + 0.0144323 prot_P56761 [chloroplast] + 0.00342562 prot_P56779 [chloroplast] + 0.00150243 prot_P56781 [chloroplast] + 0.0025454 prot_P56782 [chloroplast] + 0.00239724 prot_P56790 [chloroplast] + 0.00163125 prot_P60129 [chloroplast] + 0.00139477 prot_P61839 [chloroplast] + 0.00161446 prot_P62095 [chloroplast] + 0.00152104 prot_P62100 [chloroplast] + 0.00138054 prot_P62109 [chloroplast] + 0.00172321 prot_P62113 [chloroplast] => O2, oxygen [chloroplast] + 4 H+, proton [thylakoidLumen] + 2 Plastoquinol-9 [chloroplast]
   Genes: ATTanz_1_CG10360 and ATTanz_1_CG10540 and ATTanz_1_CG11250 and ATTanz_1_CG11570 and ATTanz_1_1G15490 and ATTanz_1_1G42390 and ATTanz_1_1G59910 and ATTanz_1_1G70640 and ATTanz_1_2G14190 and ATTanz_1_2G29960 and ATTanz_1_3G30260 and ATTanz_1_4G14150 and ATTanz_1_5G66040 and AtCg00070 and AtCg00080 and AtCg00220 and AtCg00270 and AtCg00300 and AtCg00550 and AtCg00560 and AtCg00570 and AtCg00580 and AtCg00690 and AtCg00700

508. photosystem II, EC 1.10.3.9
   2 H2O, water [chloroplast] + 4 H+, proton [chloroplast] + 4 Photon [chloroplast] + 2 Plastoquinone-9 [chloroplast] + 0.00847227 prot_G00024 [chloroplast] + 0.00585607 prot_G00137 [chloroplast] + 0.00852701 prot_G00232 [chloroplast] + 0.0043989 prot_G00284 [chloroplast] + 0.00411388 prot_G00503 [chloroplast] + 0.00354605 prot_G00579 [chloroplast] + 0.00334461 prot_G00816 [chloroplast] + 0.00747528 prot_G01199 [chloroplast] + 0.0106338 prot_G01365 [chloroplast] + 0.0118793 prot_G01589 [chloroplast] + 0.0266649 prot_G01619 [chloroplast] + 0.0033811 prot_G01684 [chloroplast] + 0.0167511 prot_G01767 [chloroplast] + 0.0144323 prot_P56761 [chloroplast] + 0.00342562 prot_P56779 [chloroplast] + 0.00150243 prot_P56781 [chloroplast] + 0.0025454 prot_P56782 [chloroplast] + 0.00239724 prot_P56790 [chloroplast] + 0.00163125 prot_P60129 [chloroplast] + 0.00139477 prot_P61839 [chloroplast] + 0.00161446 prot_P62095 [chloroplast] + 0.00152104 prot_P62100 [chloroplast] + 0.00138054 prot_P62109 [chloroplast] + 0.00172321 prot_P62113 [chloroplast] => O2, oxygen [chloroplast] + 4 H+, proton [thylakoidLumen] + 2 Plastoquinol-9 [chloroplast]
   Genes: ATTanz_1_CG10300 and ATTanz_1_CG10500 and ATTanz_1_CG11350 and ATTanz_1_CG11570 and ATTanz_1_1G15490 and ATTanz_1_1G42390 and ATTanz_1_1G59910 and ATTanz_1_1G70640 and ATTanz_1_2G14190 and ATTanz_1_2G29960 and ATTanz_1_3G30260 and ATTanz_1_4G14150 and ATTanz_1_5G66040 and AtCg00070 and AtCg00080 and AtCg00220 and AtCg00270 and AtCg00300 and AtCg00550 and AtCg00560 and AtCg00570 and AtCg00580 and AtCg00690 and AtCg00700

509. photosystem II, EC 1.10.3.9
   2 H2O, water [chloroplast] + 4 H+, proton [chloroplast] + 4 Photon [chloroplast] + 2 Plastoquinone-9 [chloroplast] + 0.00847227 prot_G00024 [chloroplast] + 0.00585607 prot_G00137 [chloroplast] + 0.00852701 prot_G00232 [chloroplast] + 0.0043989 prot_G00284 [chloroplast] + 0.00411388 prot_G00503 [chloroplast] + 0.00354605 prot_G00579 [chloroplast] + 0.00334461 prot_G00816 [chloroplast] + 0.00747528 prot_G01199 [chloroplast] + 0.0106338 prot_G01365 [chloroplast] + 0.0118793 prot_G01575 [chloroplast] + 0.0033811 prot_G01684 [chloroplast] + 0.0266649 prot_G01696 [chloroplast] + 0.0170967 prot_G01731 [chloroplast] + 0.0144323 prot_P56761 [chloroplast] + 0.00342562 prot_P56779 [chloroplast] + 0.00150243 prot_P56781 [chloroplast] + 0.0025454 prot_P56782 [chloroplast] + 0.00239724 prot_P56790 [chloroplast] + 0.00163125 prot_P60129 [chloroplast] + 0.00139477 prot_P61839 [chloroplast] + 0.00161446 prot_P62095 [chloroplast] + 0.00152104 prot_P62100 [chloroplast] + 0.00138054 prot_P62109 [chloroplast] + 0.00172321 prot_P62113 [chloroplast] => O2, oxygen [chloroplast] + 4 H+, proton [thylakoidLumen] + 2 Plastoquinol-9 [chloroplast]
   Genes: ATTanz_1_CG10110 and ATTanz_1_CG10590 and ATTanz_1_CG11450 and ATTanz_1_CG11570 and ATTanz_1_1G15490 and ATTanz_1_1G42390 and ATTanz_1_1G59910 and ATTanz_1_1G70640 and ATTanz_1_2G14190 and ATTanz_1_2G29960 and ATTanz_1_3G30260 and ATTanz_1_4G14150 and ATTanz_1_5G66040 and AtCg00070 and AtCg00080 and AtCg00220 and AtCg00270 and AtCg00300 and AtCg00550 and AtCg00560 and AtCg00570 and AtCg00580 and AtCg00690 and AtCg00700

510. photosystem II, EC 1.10.3.9
   2 H2O, water [chloroplast] + 4 H+, proton [chloroplast] + 4 Photon [chloroplast] + 2 Plastoquinone-9 [chloroplast] + 0.00847227 prot_G00024 [chloroplast] + 0.00585607 prot_G00137 [chloroplast] + 0.00852701 prot_G00232 [chloroplast] + 0.0043989 prot_G00284 [chloroplast] + 0.00411388 prot_G00503 [chloroplast] + 0.00354605 prot_G00579 [chloroplast] + 0.00334461 prot_G00816 [chloroplast] + 0.00747528 prot_G01199 [chloroplast] + 0.0106338 prot_G01365 [chloroplast] + 0.0106965 prot_G01588 [chloroplast] + 0.0266649 prot_G01698 [chloroplast] + 0.0170967 prot_G01731 [chloroplast] + 0.0033811 prot_G01765 [chloroplast] + 0.0144323 prot_P56761 [chloroplast] + 0.00342562 prot_P56779 [chloroplast] + 0.00150243 prot_P56781 [chloroplast] + 0.0025454 prot_P56782 [chloroplast] + 0.00239724 prot_P56790 [chloroplast] + 0.00163125 prot_P60129 [chloroplast] + 0.00139477 prot_P61839 [chloroplast] + 0.00161446 prot_P62095 [chloroplast] + 0.00152104 prot_P62100 [chloroplast] + 0.00138054 prot_P62109 [chloroplast] + 0.00172321 prot_P62113 [chloroplast] => O2, oxygen [chloroplast] + 4 H+, proton [thylakoidLumen] + 2 Plastoquinol-9 [chloroplast]
   Genes: ATTanz_1_CG10360 and ATTanz_1_CG10540 and ATTanz_1_CG11360 and ATTanz_1_CG11450 and ATTanz_1_1G15490 and ATTanz_1_1G42390 and ATTanz_1_1G59910 and ATTanz_1_1G70640 and ATTanz_1_2G14190 and ATTanz_1_2G29960 and ATTanz_1_3G30260 and ATTanz_1_4G14150 and ATTanz_1_5G66040 and AtCg00070 and AtCg00080 and AtCg00220 and AtCg00270 and AtCg00300 and AtCg00550 and AtCg00560 and AtCg00570 and AtCg00580 and AtCg00690 and AtCg00700

511. photosystem II, EC 1.10.3.9
   2 H2O, water [chloroplast] + 4 H+, proton [chloroplast] + 4 Photon [chloroplast] + 2 Plastoquinone-9 [chloroplast] + 0.00847227 prot_G00024 [chloroplast] + 0.00585607 prot_G00137 [chloroplast] + 0.00852701 prot_G00232 [chloroplast] + 0.0043989 prot_G00284 [chloroplast] + 0.00411388 prot_G00503 [chloroplast] + 0.00354605 prot_G00579 [chloroplast] + 0.00334461 prot_G00816 [chloroplast] + 0.00747528 prot_G01199 [chloroplast] + 0.0106338 prot_G01365 [chloroplast] + 0.0106965 prot_G01588 [chloroplast] + 0.0266649 prot_G01698 [chloroplast] + 0.0033811 prot_G01722 [chloroplast] + 0.0167511 prot_G01767 [chloroplast] + 0.0144323 prot_P56761 [chloroplast] + 0.00342562 prot_P56779 [chloroplast] + 0.00150243 prot_P56781 [chloroplast] + 0.0025454 prot_P56782 [chloroplast] + 0.00239724 prot_P56790 [chloroplast] + 0.00163125 prot_P60129 [chloroplast] + 0.00139477 prot_P61839 [chloroplast] + 0.00161446 prot_P62095 [chloroplast] + 0.00152104 prot_P62100 [chloroplast] + 0.00138054 prot_P62109 [chloroplast] + 0.00172321 prot_P62113 [chloroplast] => O2, oxygen [chloroplast] + 4 H+, proton [thylakoidLumen] + 2 Plastoquinol-9 [chloroplast]
   Genes: ATTanz_1_CG10360 and ATTanz_1_CG10540 and ATTanz_1_CG11350 and ATTanz_1_CG11460 and ATTanz_1_1G15490 and ATTanz_1_1G42390 and ATTanz_1_1G59910 and ATTanz_1_1G70640 and ATTanz_1_2G14190 and ATTanz_1_2G29960 and ATTanz_1_3G30260 and ATTanz_1_4G14150 and ATTanz_1_5G66040 and AtCg00070 and AtCg00080 and AtCg00220 and AtCg00270 and AtCg00300 and AtCg00550 and AtCg00560 and AtCg00570 and AtCg00580 and AtCg00690 and AtCg00700

512. photosystem II, EC 1.10.3.9
   2 H2O, water [chloroplast] + 4 H+, proton [chloroplast] + 4 Photon [chloroplast] + 2 Plastoquinone-9 [chloroplast] + 0.00847227 prot_G00024 [chloroplast] + 0.00585607 prot_G00137 [chloroplast] + 0.00852701 prot_G00232 [chloroplast] + 0.0043989 prot_G00284 [chloroplast] + 0.00411388 prot_G00503 [chloroplast] + 0.00354605 prot_G00579 [chloroplast] + 0.00334461 prot_G00816 [chloroplast] + 0.00721216 prot_G01079 [chloroplast] + 0.0106338 prot_G01365 [chloroplast] + 0.0266649 prot_G01698 [chloroplast] + 0.0170967 prot_G01731 [chloroplast] + 0.0118793 prot_G01761 [chloroplast] + 0.0033811 prot_G01765 [chloroplast] + 0.0144323 prot_P56761 [chloroplast] + 0.00342562 prot_P56779 [chloroplast] + 0.00150243 prot_P56781 [chloroplast] + 0.0025454 prot_P56782 [chloroplast] + 0.00239724 prot_P56790 [chloroplast] + 0.00163125 prot_P60129 [chloroplast] + 0.00139477 prot_P61839 [chloroplast] + 0.00161446 prot_P62095 [chloroplast] + 0.00152104 prot_P62100 [chloroplast] + 0.00138054 prot_P62109 [chloroplast] + 0.00172321 prot_P62113 [chloroplast] => O2, oxygen [chloroplast] + 4 H+, proton [thylakoidLumen] + 2 Plastoquinol-9 [chloroplast]
   Genes: ATTanz_1_CG10540 and ATTanz_1_CG11360 and ATTanz_1_CG11450 and ATTanz_1_CG12230 and ATTanz_1_1G15490 and ATTanz_1_1G42390 and ATTanz_1_1G59910 and ATTanz_1_1G70640 and ATTanz_1_2G14190 and ATTanz_1_2G29960 and ATTanz_1_3G30260 and ATTanz_1_4G28350 and ATTanz_1_5G66040 and AtCg00070 and AtCg00080 and AtCg00220 and AtCg00270 and AtCg00300 and AtCg00550 and AtCg00560 and AtCg00570 and AtCg00580 and AtCg00690 and AtCg00700

513. photosystem II, EC 1.10.3.9
   2 H2O, water [chloroplast] + 4 H+, proton [chloroplast] + 4 Photon [chloroplast] + 2 Plastoquinone-9 [chloroplast] + 0.00847227 prot_G00024 [chloroplast] + 0.00585607 prot_G00137 [chloroplast] + 0.00852701 prot_G00232 [chloroplast] + 0.0043989 prot_G00284 [chloroplast] + 0.00411388 prot_G00503 [chloroplast] + 0.00354605 prot_G00579 [chloroplast] + 0.00334461 prot_G00816 [chloroplast] + 0.00721216 prot_G01079 [chloroplast] + 0.0106338 prot_G01365 [chloroplast] + 0.0033811 prot_G01568 [chloroplast] + 0.0118793 prot_G01761 [chloroplast] + 0.0167511 prot_G01767 [chloroplast] + 0.014829 prot_G01779 [chloroplast] + 0.0144323 prot_P56761 [chloroplast] + 0.00342562 prot_P56779 [chloroplast] + 0.00150243 prot_P56781 [chloroplast] + 0.0025454 prot_P56782 [chloroplast] + 0.00239724 prot_P56790 [chloroplast] + 0.00163125 prot_P60129 [chloroplast] + 0.00139477 prot_P61839 [chloroplast] + 0.00161446 prot_P62095 [chloroplast] + 0.00152104 prot_P62100 [chloroplast] + 0.00138054 prot_P62109 [chloroplast] + 0.00172321 prot_P62113 [chloroplast] => O2, oxygen [chloroplast] + 4 H+, proton [thylakoidLumen] + 2 Plastoquinol-9 [chloroplast]
   Genes: ATTanz_1_CG10430 and ATTanz_1_CG10940 and ATTanz_1_CG11350 and ATTanz_1_CG12230 and ATTanz_1_1G15490 and ATTanz_1_1G42390 and ATTanz_1_1G59910 and ATTanz_1_1G70640 and ATTanz_1_2G14190 and ATTanz_1_2G29960 and ATTanz_1_3G30260 and ATTanz_1_4G28350 and ATTanz_1_5G66040 and AtCg00070 and AtCg00080 and AtCg00220 and AtCg00270 and AtCg00300 and AtCg00550 and AtCg00560 and AtCg00570 and AtCg00580 and AtCg00690 and AtCg00700

514. photosystem II, EC 1.10.3.9
   2 H2O, water [chloroplast] + 4 H+, proton [chloroplast] + 4 Photon [chloroplast] + 2 Plastoquinone-9 [chloroplast] + 0.00847227 prot_G00024 [chloroplast] + 0.00585607 prot_G00137 [chloroplast] + 0.00852701 prot_G00232 [chloroplast] + 0.0043989 prot_G00284 [chloroplast] + 0.00411388 prot_G00503 [chloroplast] + 0.00354605 prot_G00579 [chloroplast] + 0.00334461 prot_G00816 [chloroplast] + 0.00747528 prot_G01199 [chloroplast] + 0.0106338 prot_G01365 [chloroplast] + 0.0106965 prot_G01588 [chloroplast] + 0.0033811 prot_G01684 [chloroplast] + 0.0167511 prot_G01767 [chloroplast] + 0.014829 prot_G01779 [chloroplast] + 0.0144323 prot_P56761 [chloroplast] + 0.00342562 prot_P56779 [chloroplast] + 0.00150243 prot_P56781 [chloroplast] + 0.0025454 prot_P56782 [chloroplast] + 0.00239724 prot_P56790 [chloroplast] + 0.00163125 prot_P60129 [chloroplast] + 0.00139477 prot_P61839 [chloroplast] + 0.00161446 prot_P62095 [chloroplast] + 0.00152104 prot_P62100 [chloroplast] + 0.00138054 prot_P62109 [chloroplast] + 0.00172321 prot_P62113 [chloroplast] => O2, oxygen [chloroplast] + 4 H+, proton [thylakoidLumen] + 2 Plastoquinol-9 [chloroplast]
   Genes: ATTanz_1_CG10360 and ATTanz_1_CG10430 and ATTanz_1_CG11350 and ATTanz_1_CG11570 and ATTanz_1_1G15490 and ATTanz_1_1G42390 and ATTanz_1_1G59910 and ATTanz_1_1G70640 and ATTanz_1_2G14190 and ATTanz_1_2G29960 and ATTanz_1_3G30260 and ATTanz_1_4G14150 and ATTanz_1_5G66040 and AtCg00070 and AtCg00080 and AtCg00220 and AtCg00270 and AtCg00300 and AtCg00550 and AtCg00560 and AtCg00570 and AtCg00580 and AtCg00690 and AtCg00700

515. photosystem II, EC 1.10.3.9
   2 H2O, water [chloroplast] + 4 H+, proton [chloroplast] + 4 Photon [chloroplast] + 2 Plastoquinone-9 [chloroplast] + 0.00847227 prot_G00024 [chloroplast] + 0.00585607 prot_G00137 [chloroplast] + 0.00852701 prot_G00232 [chloroplast] + 0.0043989 prot_G00284 [chloroplast] + 0.00411388 prot_G00503 [chloroplast] + 0.00354605 prot_G00579 [chloroplast] + 0.00334461 prot_G00816 [chloroplast] + 0.00747528 prot_G01199 [chloroplast] + 0.0106338 prot_G01365 [chloroplast] + 0.0118793 prot_G01589 [chloroplast] + 0.0170967 prot_G01673 [chloroplast] + 0.0033811 prot_G01684 [chloroplast] + 0.0266649 prot_G01696 [chloroplast] + 0.0144323 prot_P56761 [chloroplast] + 0.00342562 prot_P56779 [chloroplast] + 0.00150243 prot_P56781 [chloroplast] + 0.0025454 prot_P56782 [chloroplast] + 0.00239724 prot_P56790 [chloroplast] + 0.00163125 prot_P60129 [chloroplast] + 0.00139477 prot_P61839 [chloroplast] + 0.00161446 prot_P62095 [chloroplast] + 0.00152104 prot_P62100 [chloroplast] + 0.00138054 prot_P62109 [chloroplast] + 0.00172321 prot_P62113 [chloroplast] => O2, oxygen [chloroplast] + 4 H+, proton [thylakoidLumen] + 2 Plastoquinol-9 [chloroplast]
   Genes: ATTanz_1_CG10300 and ATTanz_1_CG10590 and ATTanz_1_CG11250 and ATTanz_1_CG11570 and ATTanz_1_1G15490 and ATTanz_1_1G42390 and ATTanz_1_1G59910 and ATTanz_1_1G70640 and ATTanz_1_2G14190 and ATTanz_1_2G29960 and ATTanz_1_3G30260 and ATTanz_1_4G14150 and ATTanz_1_5G66040 and AtCg00070 and AtCg00080 and AtCg00220 and AtCg00270 and AtCg00300 and AtCg00550 and AtCg00560 and AtCg00570 and AtCg00580 and AtCg00690 and AtCg00700

516. photosystem II, EC 1.10.3.9
   2 H2O, water [chloroplast] + 4 H+, proton [chloroplast] + 4 Photon [chloroplast] + 2 Plastoquinone-9 [chloroplast] + 0.00847227 prot_G00024 [chloroplast] + 0.00585607 prot_G00137 [chloroplast] + 0.00852701 prot_G00232 [chloroplast] + 0.0043989 prot_G00284 [chloroplast] + 0.00411388 prot_G00503 [chloroplast] + 0.00354605 prot_G00579 [chloroplast] + 0.00334461 prot_G00816 [chloroplast] + 0.00747528 prot_G01199 [chloroplast] + 0.0106338 prot_G01365 [chloroplast] + 0.0118793 prot_G01589 [chloroplast] + 0.0266649 prot_G01619 [chloroplast] + 0.0033811 prot_G01722 [chloroplast] + 0.0170967 prot_G01731 [chloroplast] + 0.0144323 prot_P56761 [chloroplast] + 0.00342562 prot_P56779 [chloroplast] + 0.00150243 prot_P56781 [chloroplast] + 0.0025454 prot_P56782 [chloroplast] + 0.00239724 prot_P56790 [chloroplast] + 0.00163125 prot_P60129 [chloroplast] + 0.00139477 prot_P61839 [chloroplast] + 0.00161446 prot_P62095 [chloroplast] + 0.00152104 prot_P62100 [chloroplast] + 0.00138054 prot_P62109 [chloroplast] + 0.00172321 prot_P62113 [chloroplast] => O2, oxygen [chloroplast] + 4 H+, proton [thylakoidLumen] + 2 Plastoquinol-9 [chloroplast]
   Genes: ATTanz_1_CG10300 and ATTanz_1_CG10500 and ATTanz_1_CG11450 and ATTanz_1_CG11460 and ATTanz_1_1G15490 and ATTanz_1_1G42390 and ATTanz_1_1G59910 and ATTanz_1_1G70640 and ATTanz_1_2G14190 and ATTanz_1_2G29960 and ATTanz_1_3G30260 and ATTanz_1_4G14150 and ATTanz_1_5G66040 and AtCg00070 and AtCg00080 and AtCg00220 and AtCg00270 and AtCg00300 and AtCg00550 and AtCg00560 and AtCg00570 and AtCg00580 and AtCg00690 and AtCg00700

517. photosystem II, EC 1.10.3.9
   2 H2O, water [chloroplast] + 4 H+, proton [chloroplast] + 4 Photon [chloroplast] + 2 Plastoquinone-9 [chloroplast] + 0.00847227 prot_G00024 [chloroplast] + 0.00585607 prot_G00137 [chloroplast] + 0.00852701 prot_G00232 [chloroplast] + 0.0043989 prot_G00284 [chloroplast] + 0.00411388 prot_G00503 [chloroplast] + 0.00354605 prot_G00579 [chloroplast] + 0.00334461 prot_G00816 [chloroplast] + 0.00747528 prot_G01199 [chloroplast] + 0.0106338 prot_G01365 [chloroplast] + 0.0266649 prot_G01619 [chloroplast] + 0.0033811 prot_G01684 [chloroplast] + 0.0118793 prot_G01706 [chloroplast] + 0.0170967 prot_G01731 [chloroplast] + 0.0144323 prot_P56761 [chloroplast] + 0.00342562 prot_P56779 [chloroplast] + 0.00150243 prot_P56781 [chloroplast] + 0.0025454 prot_P56782 [chloroplast] + 0.00239724 prot_P56790 [chloroplast] + 0.00163125 prot_P60129 [chloroplast] + 0.00139477 prot_P61839 [chloroplast] + 0.00161446 prot_P62095 [chloroplast] + 0.00152104 prot_P62100 [chloroplast] + 0.00138054 prot_P62109 [chloroplast] + 0.00172321 prot_P62113 [chloroplast] => O2, oxygen [chloroplast] + 4 H+, proton [thylakoidLumen] + 2 Plastoquinol-9 [chloroplast]
   Genes: ATTanz_1_CG10190 and ATTanz_1_CG10500 and ATTanz_1_CG11450 and ATTanz_1_CG11570 and ATTanz_1_1G15490 and ATTanz_1_1G42390 and ATTanz_1_1G59910 and ATTanz_1_1G70640 and ATTanz_1_2G14190 and ATTanz_1_2G29960 and ATTanz_1_3G30260 and ATTanz_1_4G14150 and ATTanz_1_5G66040 and AtCg00070 and AtCg00080 and AtCg00220 and AtCg00270 and AtCg00300 and AtCg00550 and AtCg00560 and AtCg00570 and AtCg00580 and AtCg00690 and AtCg00700